Lactobacillus plantarum strain Nizo2802 (Tjmoutinho/Lactobacillus): Phosphonate and phosphinate metabolism
Organism: Lactiplantibacillus plantarum
3 reactions and 3 genes.
The model file names no subsystems; reactions are grouped by the subsystem or pathway that their identifiers have in BiGG, VMH, KEGG or MetaCyc, so a group may be only a fragment of its pathway.

1. CTP:ethanolamine-phosphate cytidylyltransferase (rxn02961_c), EC 2.7.7.14
   CTP + Ciliatine <-> PPi + H+ + CMPciliatine  (cytosol)
   Genes: 1590_._214_._peg_._2694

2. (2-Aminoethyl)phosphonate:pyruvate aminotransferase (rxn02900_c), EC 2.6.1.37
   Pyruvate + Ciliatine <-> L-Alanine + Phosphonoacetaldehyde  (cytosol)
   Genes: 1590_._214_._peg_._2233

3. 2-Phosphonoacetaldehyde phosphonohydrolase (rxn00537_c), EC 3.11.1.1
   H2O + Phosphonoacetaldehyde -> Phosphate + H+ + Acetaldehyde  (cytosol)
   Genes: 1590_._214_._peg_._2232